One subsystem of AGORA2 Staphylococcus epidermidis NIHLM053, a genome-scale metabolic model of Staphylococcus epidermidis NIHLM053, version 2.01: 168 reactions and 132 genes (part 2 of 2).

80. Glycyl-L-tyrosine transport via ABC system
   ATP [cytosol] + Glycyl-L-tyrosine [extracellular space] + Water [cytosol] → ADP [cytosol] + Glycyl-L-tyrosine [cytosol] + proton [cytosol] + hydrogenphosphate [cytosol]
   Genes: HMPREF9988_RS01285 or HMPREF9988_RS01295 or HMPREF9988_RS01290 or HMPREF9988_RS02960 or HMPREF9988_RS01280
   MetaNetX MNXR29611

81. Glycine Reversible Transport via Proton Symport
   Glycine [extracellular space] + proton [extracellular space] ⇌ Glycine [cytosol] + proton [cytosol]
   Genes: 979206.3.1277_7.peg or 979206.3.1891_7.peg or 979206.3.634_7.peg
   MetaNetX MNXR100368

82. H2O Transport via Diffusion
   Water [extracellular space] ⇌ Water [cytosol]
   MetaNetX MNXR98641

83. Heme transport via ABC system, EC 3.6.3.41
   ATP [cytosol] + Water [cytosol] + Protoheme [extracellular space] → ADP [cytosol] + proton [cytosol] + Protoheme [cytosol] + hydrogenphosphate [cytosol]
   Genes: HMPREF9988_RS12305 and HMPREF9988_RS12300 and HMPREF9988_RS12310
   MetaNetX MNXR76153

84. Mercury (Hg+2) ABC transporter
   ATP [cytosol] + Water [cytosol] + Hg2+ [cytosol] → ADP [cytosol] + proton [cytosol] + Hg2+ [extracellular space] + hydrogenphosphate [cytosol]
   Genes: HMPREF9988_RS12120
   MetaNetX MNXR2956

85. Transport of L-Histidine by Y+ Transporter
   L-histidine [cytosol] ⇌ L-histidine [extracellular space]
   Genes: 979206.3.949_16.peg or 979206.3.950_16.peg

86. Hydroxymethylpyrimidine transport via ABC
   4-Amino-5-hydroxymethyl-2-methylpyrimidine [extracellular space] + ATP [cytosol] + Water [cytosol] → 4-Amino-5-hydroxymethyl-2-methylpyrimidine [cytosol] + ADP [cytosol] + proton [cytosol] + hydrogenphosphate [cytosol]
   Genes: 979206.3.1034_28.peg or 979206.3.1035_29.peg or 979206.3.1036_26.peg

87. L-isoleucine reversible transport via proton symport
   proton [extracellular space] + L-isoleucine [extracellular space] ⇌ proton [cytosol] + L-isoleucine [cytosol]
   Genes: HMPREF9988_RS02590 or HMPREF9988_RS11515 or HMPREF9988_RS02915
   MetaNetX MNXR3095

88. Transport of L-Isoleucine  via Sodium Symport
   L-isoleucine [extracellular space] + Sodium [extracellular space] → L-isoleucine [cytosol] + Sodium [cytosol]
   Genes: 979206.3.2276_27.peg or 979206.3.567_27.peg
   MetaNetX MNXR100823

89. Indole-3-pyruvate decarboxylase, EC 4.1.1.43, 4.1.1.74
   proton + Indolepyruvate ⇌ Carbon dioxide + indol-3-ylacetaldehyde  (cytosol)
   Genes: HMPREF9988_RS07545
   MetaNetX MNXR3106

90. Inosine Transport in via Proton Symport, Reversible
   proton [extracellular space] + Inosine [extracellular space] ⇌ proton [cytosol] + Inosine [cytosol]
   Genes: HMPREF9988_RS02380
   MetaNetX MNXR100850

91. Lactose transport via PEP:Pyr PTS, EC 2.8.3.1
   Lactose [extracellular space] + Phosphoenolpyruvate [cytosol] → Lactose 6-phosphate [cytosol] + Pyruvate [cytosol]
   Genes: HMPREF9988_RS00565 or HMPREF9988_RS00570 or HMPREF9988_RS00565
   MetaNetX MNXR3198

92. L-leucine reversible transport via proton symport
   proton [extracellular space] + L-leucine [extracellular space] ⇌ proton [cytosol] + L-leucine [cytosol]
   Genes: HMPREF9988_RS11515 or HMPREF9988_RS02590 or HMPREF9988_RS02915
   MetaNetX MNXR3223

93. Transport of L-Leucine via Sodium Symport
   L-leucine [extracellular space] + Sodium [extracellular space] → L-leucine [cytosol] + Sodium [cytosol]
   Genes: 979206.3.2276_27.peg or 979206.3.567_27.peg
   MetaNetX MNXR101056

94. L-lysine transport out via proton antiport (cytoplasm to extracellular)
   proton [extracellular space] + L-lysine [cytosol] → proton [cytosol] + L-lysine [extracellular space]
   Genes: HMPREF9988_RS05095

95. L-Lactate Reversible Transport via Proton Symport
   proton [extracellular space] + L-lactate [extracellular space] ⇌ proton [cytosol] + L-lactate [cytosol]
   Genes: HMPREF9988_RS01035 or WP_002447219.1
   MetaNetX MNXR101277

96. na1[c]/malate symporter
   L-malate [extracellular space] + Sodium [extracellular space] ⇌ L-malate [cytosol] + Sodium [cytosol]
   Genes: HMPREF9988_RS02745
   MetaNetX MNXR27594

97. L-malate reversible transport via proton symport
   proton [extracellular space] + L-malate [extracellular space] ⇌ proton [cytosol] + L-malate [cytosol]
   Genes: HMPREF9988_RS02745
   MetaNetX MNXR3409

98. maltose transport via ABC system, EC 3.6.3.19
   ATP [cytosol] + Water [cytosol] + Maltose [extracellular space] → ADP [cytosol] + proton [cytosol] + Maltose [cytosol] + hydrogenphosphate [cytosol]
   MetaNetX MNXR3403

99. maltose transport via PEP:Pyr PTS
   Maltose [extracellular space] + Phosphoenolpyruvate [cytosol] → Maltose 6-phosphate [cytosol] + Pyruvate [cytosol]
   Genes: unknown genes and HMPREF9988_RS05315 and unknown gene
   MetaNetX MNXR3404

100. mannose transport via ABC transporter
   ATP [cytosol] + Water [cytosol] + D-Mannose [extracellular space] → ADP [cytosol] + proton [cytosol] + D-Mannose [cytosol] + hydrogenphosphate [cytosol]

101. D-mannose transport via PEP:Pyr PTS
   D-Mannose [extracellular space] + Phosphoenolpyruvate [cytosol] → D-Mannose 6-phosphate [cytosol] + Pyruvate [cytosol]
   Genes: HMPREF9988_RS07625 and unknown gene and HMPREF9988_RS07625 and HMPREF9988_RS07625 and HMPREF9988_RS05315
   MetaNetX MNXR3429

102. L-methionyl-L-alanine transport via ABC system
   ATP [cytosol] + Water [cytosol] + L-methionyl-L-alanine [extracellular space] → ADP [cytosol] + proton [cytosol] + L-methionyl-L-alanine [cytosol] + hydrogenphosphate [cytosol]
   Genes: HMPREF9988_RS01285 or HMPREF9988_RS01295 or HMPREF9988_RS01290 or HMPREF9988_RS02960 or HMPREF9988_RS01280
   MetaNetX MNXR79907

103. D-methionine transport via ABC system
   ATP [cytosol] + Water [cytosol] + D-Methionine [extracellular space] → ADP [cytosol] + proton [cytosol] + D-Methionine [cytosol] + hydrogenphosphate [cytosol]
   Genes: (HMPREF9988_RS11700 or HMPREF9988_RS00245) and unknown gene and (WP_002468872.1 or HMPREF9988_RS11695)
   MetaNetX MNXR3489

104. L-methionine S-oxide transport via ABC system
   ATP [cytosol] + Water [cytosol] + L-Methionine Sulfoxide [extracellular space] → ADP [cytosol] + proton [cytosol] + L-Methionine Sulfoxide [cytosol] + hydrogenphosphate [cytosol]
   Genes: unknown gene and (WP_002468872.1 or HMPREF9988_RS11695) and (HMPREF9988_RS11700 or HMPREF9988_RS00245)
   MetaNetX MNXR3496

105. L-methionine R-oxide transport via ABC system
   ATP [cytosol] + Water [cytosol] + L-methionine-R-sulfoxide [extracellular space] → ADP [cytosol] + proton [cytosol] + L-methionine-R-sulfoxide [cytosol] + hydrogenphosphate [cytosol]
   Genes: unknown gene and (WP_002468872.1 or HMPREF9988_RS11695) and (HMPREF9988_RS00245 or HMPREF9988_RS11700)
   MetaNetX MNXR27805

106. L-methionine transport via ABC system
   ATP [cytosol] + Water [cytosol] + L-methionine [extracellular space] → ADP [cytosol] + proton [cytosol] + L-methionine [cytosol] + hydrogenphosphate [cytosol]
   Genes: 979206.3.20_25.peg or 979206.3.22_23.peg or 979206.3.2310_25.peg or 979206.3.2311_24.peg or 979206.3.2312_23.peg
   MetaNetX MNXR3503

107. L-methionine reversible transport via proton symport
   proton [extracellular space] + L-methionine [extracellular space] ⇌ proton [cytosol] + L-methionine [cytosol]
   Genes: 979206.3.143.peg

108. Menaquinone Secretion/ Uptake (Menaquinone 8)
   Menaquinone 8 [cytosol] ⇌ Menaquinone 8 [extracellular space]

109. mannitol transport via PEP:Pyr PTS
   D-Mannitol [extracellular space] + Phosphoenolpyruvate [cytosol] → D-Mannitol 1-phosphate [cytosol] + Pyruvate [cytosol]
   Genes: unknown gene and HMPREF9988_RS05315 and unknown genes
   MetaNetX MNXR38088

110. manganese transport via ABC system, EC 3.6.3.35
   ATP [cytosol] + Water [cytosol] + Mn2+ [extracellular space] → ADP [cytosol] + proton [cytosol] + Mn2+ [cytosol] + hydrogenphosphate [cytosol]
   Genes: HMPREF9988_RS11270 and HMPREF9988_RS11275 and unknown gene and HMPREF9988_RS11265
   MetaNetX MNXR19986

111. manganese transport in via proton symport
   proton [extracellular space] + Mn2+ [extracellular space] → proton [cytosol] + Mn2+ [cytosol]
   Genes: HMPREF9988_RS05420
   MetaNetX MNXR69476

112. Menaquinone 7 secretion
   Menaquinone 7 [cytosol] → Menaquinone 7 [extracellular space]

113. Nicotinic acid transport by proton symport reversible
   proton [cytosol] + Nicotinate [cytosol] ⇌ proton [extracellular space] + Nicotinate [extracellular space]

114. sodium transport out via proton antiport
   proton [extracellular space] + Sodium [cytosol] → proton [cytosol] + Sodium [extracellular space]
   Genes: HMPREF9988_RS06885 or (HMPREF9988_RS01210 or HMPREF9988_RS11280) or ((HMPREF9988_RS04710 or WP_002496350.1) and (HMPREF9988_RS11280 or HMPREF9988_RS01210))

115. Transport of Ammonium ion, EC 3.2.1.18
   Ammonium [extracellular space] ⇌ Ammonium [cytosol]
   MetaNetX MNXR82602

116. nitrate transport in via nitrite antiport
   Nitrite [cytosol] + Nitrate [extracellular space] → Nitrite [extracellular space] + Nitrate [cytosol]
   Genes: 979206.3.201_9.peg

117. O2 transport in via diffusion
   O2 [extracellular space] → O2 [cytosol]

118. Oxalate secretion by diffusion
   oxalate(2-) [cytosol] → oxalate(2-) [extracellular space]

119. Lead (Pb+2) ABC transporter
   ATP [cytosol] + Water [cytosol] + Lead [cytosol] → ADP [cytosol] + proton [cytosol] + Lead [extracellular space] + hydrogenphosphate [cytosol]
   Genes: HMPREF9988_RS12120
   MetaNetX MNXR94339

120. pimelate transport via diffusion, reversible
   Pimelate [extracellular space] ⇌ Pimelate [cytosol]

121. phosphate transport via ABC system, EC 3.6.3.27
   ATP [cytosol] + Water [cytosol] + hydrogenphosphate [extracellular space] → ADP [cytosol] + proton [cytosol] + 2 hydrogenphosphate [cytosol]
   Genes: HMPREF9988_RS09430 and HMPREF9988_RS09425 and HMPREF9988_RS09435 and HMPREF9988_RS09440
   MetaNetX MNXR4293

122. Transport of Orthophosphate, EC 3.2.1.18
   proton [extracellular space] + hydrogenphosphate [extracellular space] ⇌ proton [cytosol] + hydrogenphosphate [cytosol]
   Genes: HMPREF9988_RS02540
   MetaNetX MNXR4295

123. Pantothenate sodium symporter
   Sodium [extracellular space] + (R)-Pantothenate [extracellular space] → Sodium [cytosol] + (R)-Pantothenate [cytosol]
   Genes: 979206.3.1751_1.peg
   MetaNetX MNXR103054

124. Diphosphate export via proton symport
   proton [cytosol] + Diphosphate [cytosol] → proton [extracellular space] + Diphosphate [extracellular space]
   Genes: HMPREF9988_RS02540
   MetaNetX MNXR29077

125. proline transporter
   Sodium [extracellular space] + L-proline [extracellular space] ⇌ Sodium [cytosol] + L-proline [cytosol]
   Genes: HMPREF9988_RS08930
   MetaNetX MNXR4455

126. Putrescine-ABC transport, EC 3.6.3.31
   ATP [cytosol] + Water [cytosol] + Putrescine [extracellular space] → ADP [cytosol] + proton [cytosol] + hydrogenphosphate [cytosol] + Putrescine [cytosol]
   Genes: HMPREF9988_RS05405 and unknown genes and HMPREF9988_RS05395 and HMPREF9988_RS05390 and HMPREF9988_RS05400 and unknown gene
   MetaNetX MNXR29076

127. Pyridoxal transport via ECF transporter
   ATP [cytosol] + Water [cytosol] + Pyridoxal [extracellular space] → ADP [cytosol] + proton [cytosol] + hydrogenphosphate [cytosol] + Pyridoxal [cytosol]

128. riboflavin transport in via proton symport reversible
   proton [extracellular space] + Riboflavin [extracellular space] ⇌ proton [cytosol] + Riboflavin [cytosol]
   Genes: HMPREF9988_RS04255
   MetaNetX MNXR4624

129. Riboflavin Transport (ATP Dependent)
   ATP [cytosol] + Water [cytosol] + Riboflavin [extracellular space] → ADP [cytosol] + proton [cytosol] + hydrogenphosphate [cytosol] + Riboflavin [cytosol]
   Genes: 979206.3.836.peg
   MetaNetX MNXR104031

130. salicin transport via PEP:Pyr PTS
   Phosphoenolpyruvate [cytosol] + Salicin [extracellular space] → Pyruvate [cytosol] + Salicin 6-phosphate [cytosol]
   Genes: unknown genes and HMPREF9988_RS05315
   MetaNetX MNXR55898

131. D sorbitol transport via PEPPyr PTS
   Phosphoenolpyruvate [cytosol] + D-glucitol [extracellular space] → Pyruvate [cytosol] + D-Sorbitol 6-phosphate [cytosol]
   Genes: unknown genes and HMPREF9988_RS05315
   MetaNetX MNXR4785

132. L-serine reversible transport via proton symport
   proton [extracellular space] + L-serine [extracellular space] ⇌ proton [cytosol] + L-serine [cytosol]
   Genes: HMPREF9988_RS06595 or HMPREF9988_RS09610 or HMPREF9988_RS03240
   MetaNetX MNXR104352

133. Siroheme transport via ABC system
   ATP [cytosol] + Water [cytosol] + Siroheme [extracellular space] → ADP [cytosol] + proton [cytosol] + hydrogenphosphate [cytosol] + Siroheme [cytosol]

134. sulfate transport in via proton symport
   proton [extracellular space] + sulfate [extracellular space] ⇌ proton [cytosol] + sulfate [cytosol]
   Genes: WP_002455808.1 or HMPREF9988_RS04140
   MetaNetX MNXR4870

135. spermidine transport via ABC system, EC 3.6.3.31
   ATP [cytosol] + Water [cytosol] + Spermidine [extracellular space] → ADP [cytosol] + proton [cytosol] + hydrogenphosphate [cytosol] + Spermidine [cytosol]
   Genes: unknown gene and HMPREF9988_RS05390 and HMPREF9988_RS05400 and unknown gene and HMPREF9988_RS05405 and unknown gene and HMPREF9988_RS05395
   MetaNetX MNXR29075

136. succinate transport via proton symport
   proton [extracellular space] + Succinate [extracellular space] ⇌ proton [cytosol] + Succinate [cytosol]
   MetaNetX MNXR4949

137. sucrose transport via PEP:Pyr PTS, EC 2.7.1.69
   Phosphoenolpyruvate [cytosol] + Sucrose [extracellular space] → Pyruvate [cytosol] + Sucrose 6-phosphate [cytosol]
   Genes: HMPREF9988_RS01090 and HMPREF9988_RS05315 and HMPREF9988_RS01090 and unknown gene
   MetaNetX MNXR4963

138. Thymidine Transport in via Proton Symport Reversible
   proton [extracellular space] + Thymidine [extracellular space] ⇌ proton [cytosol] + Thymidine [cytosol]
   Genes: HMPREF9988_RS02380
   MetaNetX MNXR5042

139. thiamine transport via ABC system
   ATP [cytosol] + Water [cytosol] + Thiamin [extracellular space] → ADP [cytosol] + proton [cytosol] + hydrogenphosphate [cytosol] + Thiamin [cytosol]
   Genes: 979206.3.529_23.peg
   MetaNetX MNXR5051

140. L-threonine reversible transport via proton symport
   proton [extracellular space] + L-threonine [extracellular space] ⇌ proton [cytosol] + L-threonine [cytosol]
   MetaNetX MNXR5067

141. trehalose transport via PEP:Pyr PTS, EC 2.7.1.69
   Phosphoenolpyruvate [cytosol] + Trehalose [extracellular space] → Pyruvate [cytosol] + alpha,alpha-Trehalose 6-phosphate [cytosol]
   Genes: HMPREF9988_RS05315 and unknown genes
   MetaNetX MNXR5126

142. uracil transport in via proton symport
   proton [extracellular space] + uracil [extracellular space] → proton [cytosol] + uracil [cytosol]
   Genes: HMPREF9988_RS00725

143. Urea Transport via Facilitate Diffusion
   Urea [extracellular space] ⇌ Urea [cytosol]
   Genes: HMPREF9988_RS10510
   MetaNetX MNXR105156

144. Uridine Transport in via Proton Symport Reversible
   proton [extracellular space] + Uridine [extracellular space] ⇌ proton [cytosol] + Uridine [cytosol]
   Genes: HMPREF9988_RS02380
   MetaNetX MNXR5310

145. L-valine reversible transport via proton symport
   proton [extracellular space] + L-valine [extracellular space] ⇌ proton [cytosol] + L-valine [cytosol]
   Genes: HMPREF9988_RS02915 or HMPREF9988_RS02590 or HMPREF9988_RS11515
   MetaNetX MNXR5323

146. L-Valine Transport in via Sodium Symport
   Sodium [extracellular space] + L-valine [extracellular space] → Sodium [cytosol] + L-valine [cytosol]
   Genes: 979206.3.2276_27.peg or 979206.3.567_27.peg
   MetaNetX MNXR105189

147. xanthine transport in via proton symport
   proton [extracellular space] + Xanthine [extracellular space] → proton [cytosol] + Xanthine [cytosol]
   Genes: 979206.3.43.peg

148. zinc transport via ABC system, EC 3.6.3.5
   ATP [cytosol] + Water [cytosol] + Zinc [extracellular space] → ADP [cytosol] + proton [cytosol] + hydrogenphosphate [cytosol] + Zinc [cytosol]
   Genes: unknown gene and HMPREF9988_RS04575 and (HMPREF9988_RS06900 or HMPREF9988_RS05795)
   MetaNetX MNXR5385

149. Major Facilitator (Mfs) Tcdb:2.A.18.6.3
   L-glutamate [extracellular space] + Sodium [extracellular space] → L-glutamate [cytosol] + Sodium [cytosol]
   Genes: HMPREF9988_RS00935

150. Y+Lat2 Utilized Transport
   L-arginine [extracellular space] + Ornithine [cytosol] ⇌ L-arginine [cytosol] + Ornithine [extracellular space]
   Genes: 979206.3.1478.peg or 979206.3.556.peg or 979206.3.557.peg
   MetaNetX MNXR30738

151. Major Facilitator(MFS) TCDB:2.A.1.14.6
   Chloride [extracellular space] ⇌ Chloride [cytosol]
   MetaNetX MNXR1218

152. 7-Aminoclonazepam transport, reversible, hypothetical reaction
   7-Aminoclonazepam [extracellular space] ⇌ 7-Aminoclonazepam [cytosol]

153. 7-Amino Nitrozepam transport, reversible, hypothetical reaction
   7-Amino Nitrozepam [extracellular space] ⇌ 7-Amino Nitrozepam [cytosol]

154. Chloramphenicol transport, reversible, hypothetical reaction
   Chloramphenicol [extracellular space] ⇌ Chloramphenicol [cytosol]

155. Clonazepam transport, reversible, hypothetical reaction
   Clonazepam [extracellular space] ⇌ Clonazepam [cytosol]

156. Nitrosochloramphenicol transport, reversible, hypothetical reaction
   Nitrosochloramphenicol [extracellular space] ⇌ Nitrosochloramphenicol [cytosol]

157. Nitrazepam transport, reversible, hypothetical reaction
   Nitrazepam, Benzalin, Neozepam [extracellular space] ⇌ Nitrazepam, Benzalin, Neozepam [cytosol]

158. Copper transport via ABC system, EC 3.6.3.4
   ATP [cytosol] + Cu2+ [extracellular space] + Water [cytosol] → ADP [cytosol] + Cu2+ [cytosol] + proton [cytosol] + hydrogenphosphate [cytosol]
   Genes: HMPREF9988_RS12120 or HMPREF9988_RS07135
   MetaNetX MNXR19990

159. Copper export via ATPase, EC 3.6.3, 3.6.3.4
   ATP [cytosol] + Cu2+ [cytosol] + Water [cytosol] → ADP [cytosol] + Cu2+ [extracellular space] + proton [cytosol] + hydrogenphosphate [cytosol]
   Genes: HMPREF9988_RS07135 or HMPREF9988_RS12120
   MetaNetX MNXR19990

160. Folate Transport by ABCa11
   ATP [cytosol] + Folate [cytosol] + Water [cytosol] → ADP [cytosol] + Folate [extracellular space] + proton [cytosol] + hydrogenphosphate [cytosol]
   Genes: 979206.3.2016_26.peg or 979206.3.2017_27.peg or 979206.3.2018_27.peg

161. Folate transport via ECF transporter
   ATP [cytosol] + Folate [extracellular space] + Water [cytosol] → ADP [cytosol] + Folate [cytosol] + proton [cytosol] + hydrogenphosphate [cytosol]

162. potassium transport via uniport reversible (facilitated diffusion)
   potassium [extracellular space] ⇌ potassium [cytosol]
   MetaNetX MNXR3189

163. potassium proton antiporter irreversible
   proton [extracellular space] + potassium [cytosol] → proton [cytosol] + potassium [extracellular space]
   Genes: HMPREF9988_RS05335

164. ammonium transport out via K+ antiport
   potassium [cytosol] + Ammonium [extracellular space] → potassium [extracellular space] + Ammonium [cytosol]
   Genes: HMPREF9988_RS10970
   MetaNetX MNXR83450

165. magnesium transport via ABC system, EC 3.6.3.2
   ATP [cytosol] + Water [cytosol] + magnesium [extracellular space] → ADP [cytosol] + proton [cytosol] + magnesium [cytosol] + hydrogenphosphate [cytosol]
   MetaNetX MNXR3513

166. magnesium transport in/out via permease (no H+)
   magnesium [cytosol] ⇌ magnesium [extracellular space]
   Genes: WP_002457166.1 or (HMPREF9988_RS00945 or HMPREF9988_RS01085)
   MetaNetX MNXR3516

167. D-ribose transport out via ABC system
   ATP [cytosol] + Water [cytosol] + D-ribose [cytosol] → ADP [cytosol] + proton [cytosol] + hydrogenphosphate [cytosol] + D-ribose [extracellular space]
   Genes: HMPREF9988_RS06980 and unknown genes
   MetaNetX MNXR69860

168. D-ribose transport via ABC system, EC 3.6.3.17
   ATP [cytosol] + Water [cytosol] + D-ribose [extracellular space] → ADP [cytosol] + proton [cytosol] + hydrogenphosphate [cytosol] + D-ribose [cytosol]
   Genes: (HMPREF9988_RS06980 and unknown genes or HMPREF9988_RS06985
   MetaNetX MNXR69860

Subsystem: Transport, extracellular